One subsystem of Path2Models BMID000000140947, a genome-scale metabolic model of Francisella tularensis subsp. mediasiatica (strain FSC147): 3 reactions and 2 genes.
The model assigns no subsystems; reactions are grouped by the KEGG pathway of their KEGG reaction, so a group may be only a fragment of its pathway. Arrows are two-way because the pipeline did not curate directions.

1. Glutathione: 15-HPETE oxidoreductase, EC 1.11.1.9
   15(S)-HPETE(1-) + 2 glutathione <-> glutathione disulfide(2-) + H2O + 15(S)-HETE(1-)  (intracellular)
   Genes: FTM_0749
   KEGG R07035

2. Glutathione: 5-HPETE oxidoreductase, EC 1.11.1.9
   2 glutathione + 5(S)-HPTE <-> glutathione disulfide(2-) + H2O + 5-hydroxy-6E,8Z,11Z,14Z-icosatetraenoate  (intracellular)
   Genes: FTM_0749
   KEGG R07034

3. (5-Glutamyl)-peptide:amino-acid 5-glutamyltransferase, EC 2.3.2.2
   H(+) + an L-amino acid + leukotriene C4 <-> 5-L-glutamyl amino acid + leukotriene D4  (intracellular)
   Genes: FTM_0808
   KEGG R03867

Genes: FTM_0749, FTM_0808

Subsystem: Arachidonic acid metabolism